Purine metabolism in an organism or community that the file does not name
Subsystem of Psychrobacter_sp_S18_bc14_testmultiplegenomes (TheMEMOLab/SalmonMicrobialGenomeAtlas_SMGA), a genome-scale metabolic model of an organism or community that the file does not name. It holds 60 reactions and 59 genes.
The model file names no subsystems; reactions are grouped by the subsystem or pathway that their identifiers have in BiGG, VMH, KEGG or MetaCyc, so a group may be only a fragment of its pathway.

reaction | equation | compartment | EC | gene rule | PMID
R_rxn00063: ATP diphosphohydrolase diphosphate forming | ATP + H2O => 2 H+ + Diphosphate + AMP | cytosol | 3.6.1.8 | Psychrobacter_sp._S18_bc14__testmultiplegenomes.RAST.CDS.2531 | -
R_rxn00065: ATP diphosphate lyase cyclizing 3 5 cyclic AMP forming | ATP => H+ + Diphosphate + CAMP | cytosol | 4.6.1.1 | Psychrobacter_sp._S18_bc14__testmultiplegenomes.RAST.CDS.1457 | -
R_rxn00140: adenosine 3 5 phosphate 5 nucleotidohydrolase | H2O + CAMP <=> H+ + AMP | cytosol | 3.1.4.17, 3.1.4.53 | Psychrobacter_sp._S18_bc14__testmultiplegenomes.RAST.CDS.2115 | -
R_rxn00095: P1 P4 bis5 adenosyl tetraphosphate nucleotidebisphosphohydrolase | H2O + P1,P4-Bis(5'-adenosyl) tetraphosphate => 2 ADP | cytosol | 3.6.1.41 | Psychrobacter_sp._S18_bc14__testmultiplegenomes.RAST.CDS.460 or Psychrobacter_sp._S18_bc14__testmultiplegenomes.RAST.CDS.461 | -
R_rxn00097: ATP AMP phosphotransferase | ATP + H+ + AMP <=> 2 ADP | cytosol | 2.7.4.3 | Psychrobacter_sp._S18_bc14__testmultiplegenomes.RAST.CDS.3472 | -
R_rxn00132: Adenosine 5 monophosphate phosphohydrolase | H2O + AMP => Phosphate + Adenosine | cytosol | 3.1.3.5 | Psychrobacter_sp._S18_bc14__testmultiplegenomes.RAST.CDS.1387 or Psychrobacter_sp._S18_bc14__testmultiplegenomes.RAST.CDS.2003 | -
R_rxn00134: ATP adenosine 5 phosphotransferase | ATP + Adenosine => H+ + ADP + AMP | cytosol | 2.7.1.20, 2.7.1.74 | unknown gene | -
R_rxn01137: Adenosine aminohydrolase | H2O + H+ + Adenosine => Ammonium + Inosine | cytosol | 3.5.4.4 | Psychrobacter_sp._S18_bc14__testmultiplegenomes.RAST.CDS.3049 | -
R_rxn00237: ATP GDP phosphotransferase | ATP + GDP <=> ADP + GTP | cytosol | 2.7.4.6 | Psychrobacter_sp._S18_bc14__testmultiplegenomes.RAST.CDS.1403 | -
R_rxn00241: GTP phosphohydrolase | H2O + GTP => H+ + Phosphate + GDP | cytosol | 3.6.1.15, 3.6.1.5, 3.6.5.1 | Psychrobacter_sp._S18_bc14__testmultiplegenomes.RAST.CDS.3476 | -
R_rxn00242: guanosine 3 5 bisdiphosphate 3 diphosphohydrolase | H2O + Guanosine 3',5'-bis(diphosphate) => Diphosphate + GDP | cytosol | 3.1.7.2 | Psychrobacter_sp._S18_bc14__testmultiplegenomes.RAST.CDS.1660 | -
R_rxn00301: GTP diphosphohydrolase diphosphate forming | H2O + GTP => 2 H+ + Diphosphate + GMP | cytosol | 3.6.1.19, 3.6.1.8 | Psychrobacter_sp._S18_bc14__testmultiplegenomes.RAST.CDS.2531 | -
R_rxn00239: ATP GMP phosphotransferase | ATP + H+ + GMP <=> ADP + GDP | cytosol | 2.7.4.8 | Psychrobacter_sp._S18_bc14__testmultiplegenomes.RAST.CDS.1658 | -
R_rxn00913: Guanosine 5 monophosphate phosphohydrolase | H2O + GMP => Phosphate + Guanosine | cytosol | 3.1.3.5 | Psychrobacter_sp._S18_bc14__testmultiplegenomes.RAST.CDS.1387 or Psychrobacter_sp._S18_bc14__testmultiplegenomes.RAST.CDS.2003 or (Psychrobacter_sp._S18_bc14__testmultiplegenomes.RAST.CDS.2624 or Psychrobacter_sp._S18_bc14__testmultiplegenomes.RAST.CDS.2623) | -
R_rxn00303: ATP GTP 3 diphosphotransferase | ATP + GTP => 2 H+ + AMP + Guanosine 3'-diphosphate 5'-triphosphate | cytosol | 2.7.6.5 | (Psychrobacter_sp._S18_bc14__testmultiplegenomes.RAST.CDS.2923 or Psychrobacter_sp._S18_bc14__testmultiplegenomes.RAST.CDS.2924) or Psychrobacter_sp._S18_bc14__testmultiplegenomes.RAST.CDS.1660 | -
R_rxn00379: ATP sulfate adenylyltransferase | ATP + Sulfate <=> Diphosphate + Adenosine 5'-phosphosulfate | cytosol | 2.7.7.4 | Psychrobacter_sp._S18_bc14__testmultiplegenomes.RAST.CDS.557 or Psychrobacter_sp._S18_bc14__testmultiplegenomes.RAST.CDS.558 | -
R_rxn00515: ATP IDP phosphotransferase | ATP + IDP <=> ADP + ITP | cytosol | 2.7.4.6 | Psychrobacter_sp._S18_bc14__testmultiplegenomes.RAST.CDS.1403 | -
R_rxn00514: Inosine 5 triphosphate pyrophosphohydrolase | H2O + ITP => 2 H+ + Diphosphate + IMP | cytosol | 3.6.1.-, 3.6.1.19, 3.6.1.8 | Psychrobacter_sp._S18_bc14__testmultiplegenomes.RAST.CDS.1965 | -
R_rxn00831: Inosine 5 monophosphate phosphohydrolase | H2O + IMP => Phosphate + Inosine | cytosol | 3.1.3.5, 3.1.3.99 | Psychrobacter_sp._S18_bc14__testmultiplegenomes.RAST.CDS.1387 or Psychrobacter_sp._S18_bc14__testmultiplegenomes.RAST.CDS.2003 or (Psychrobacter_sp._S18_bc14__testmultiplegenomes.RAST.CDS.2624 or Psychrobacter_sp._S18_bc14__testmultiplegenomes.RAST.CDS.2623) | -
R_rxn00832: IMP 1 2 hydrolase decyclizing | H2O + IMP <=> 5-Formamido-1-(5-phospho-D-ribosyl)imidazole-4-carboxamide | cytosol | 2.1.2.3, 3.5.4.10 | Psychrobacter_sp._S18_bc14__testmultiplegenomes.RAST.CDS.1239 | -
R_rxn03137: 10 Formyltetrahydrofolate 5 phosphoribosyl 5 amino 4 imidazolecarboxamide formyltransferase | 10-Formyltetrahydrofolate + 5-Amino-1-(5-Phospho-D-ribosyl)imidazole-4-carboxamide <=> 5,6,7,8-Tetrahydrofolate + 5-Formamido-1-(5-phospho-D-ribosyl)imidazole-4-carboxamide | cytosol | 2.1.2.3 | Psychrobacter_sp._S18_bc14__testmultiplegenomes.RAST.CDS.1239 | -
R_rxn03004: 10 Formyltetrahydrofolate 5 phosphoribosylglycinamide formyltransferase | 10-Formyltetrahydrofolate + N1-(5-Phospho-D-ribosyl)glycinamide <=> H+ + 5,6,7,8-Tetrahydrofolate + N2-Formyl-N1-(5-phospho-D-ribosyl)glycinamide | cytosol | 2.1.2.2 | Psychrobacter_sp._S18_bc14__testmultiplegenomes.RAST.CDS.1450 | -
R_rxn03084: 5 Phosphoribosylformylglycinamide L glutamine amido ligase ADP forming | ATP + H2O + L-Glutamine + N2-Formyl-N1-(5-phospho-D-ribosyl)glycinamide => H+ + ADP + Phosphate + L-Glutamate + 2-(Formamido)-N1-(5-phospho-D-ribosyl)acetamidine | cytosol | 6.3.5.3 | (Psychrobacter_sp._S18_bc14__testmultiplegenomes.RAST.CDS.2681 or Psychrobacter_sp._S18_bc14__testmultiplegenomes.RAST.CDS.2679 or Psychrobacter_sp._S18_bc14__testmultiplegenomes.RAST.CDS.2680) and (Psychrobacter_sp._S18_bc14__testmultiplegenomes.RAST.CDS.2680 or Psychrobacter_sp._S18_bc14__testmultiplegenomes.RAST.CDS.2679 or Psychrobacter_sp._S18_bc14__testmultiplegenomes.RAST.CDS.2681) | -
R_rxn02937: 2 Formamido N1 5 phosphoribosylacetamidine cyclo ligase ADP forming | ATP + 2-(Formamido)-N1-(5-phospho-D-ribosyl)acetamidine => H+ + ADP + Phosphate + 5-amino-1-(5-phospho-D-ribosyl)imidazole | cytosol | 6.3.3.1 | Psychrobacter_sp._S18_bc14__testmultiplegenomes.RAST.CDS.1449 | -
R_rxn05114: 5 amino 1 5 phospho D ribosylimidazole carbon dioxide ligase ADP forming | ATP + Bicarbonate + 5-amino-1-(5-phospho-D-ribosyl)imidazole => H+ + ADP + Phosphate + 5-phosphoribosyl-5-carboxyaminoimidazole | cytosol | 6.3.4.18 | Psychrobacter_sp._S18_bc14__testmultiplegenomes.RAST.CDS.2809 | -
R_rxn05115: 5 carboxyamino 1 5 phospho D ribosylimidazole carboxymutase | 5-phosphoribosyl-5-carboxyaminoimidazole <=> 5-amino-1-(5-phospho-D-ribosyl)imidazole-4-carboxylate | cytosol | 5.4.99.18 | Psychrobacter_sp._S18_bc14__testmultiplegenomes.RAST.CDS.2810 | -
R_rxn03147: 1 5 Phosphoribosyl 5 amino 4 carboxyimidazole L aspartate ligase ADP forming | ATP + L-Aspartate + 5-amino-1-(5-phospho-D-ribosyl)imidazole-4-carboxylate => H+ + ADP + Phosphate + (S)-2-[5-Amino-1-(5-phospho-D-ribosyl)imidazole-4-carboxamido]succinate | cytosol | 6.3.2.6 | Psychrobacter_sp._S18_bc14__testmultiplegenomes.RAST.CDS.2599 | -
R_rxn03136: 1 5 Phosphoribosyl 5 amino 4 N succinocarboxamide imidazole AMP lyase | (S)-2-[5-Amino-1-(5-phospho-D-ribosyl)imidazole-4-carboxamido]succinate <=> H+ + Fumarate + 5-Amino-1-(5-Phospho-D-ribosyl)imidazole-4-carboxamide | cytosol | 4.3.2.2 | Psychrobacter_sp._S18_bc14__testmultiplegenomes.RAST.CDS.835 | -
R_rxn03039: 1 5 Phosphoribosyl 5 amino 4 imidazolecarboxamide pyrophosphate phosphoribosyltransferase | H+ + Diphosphate + 5-Amino-1-(5-Phospho-D-ribosyl)imidazole-4-carboxamide <=> 5-Phospho-alpha-D-ribose 1-diphosphate + 5a4icamide | cytosol | 2.4.2.7 | Psychrobacter_sp._S18_bc14__testmultiplegenomes.RAST.CDS.752 | -
R_rxn00139: AMP diphosphate phospho D ribosyltransferase | 5-Phospho-alpha-D-ribose 1-diphosphate + Adenine => H+ + Diphosphate + AMP | cytosol | 2.4.2.7, 2.4.2.8 | Psychrobacter_sp._S18_bc14__testmultiplegenomes.RAST.CDS.752 | -
R_rxn00790: 5 phosphoribosylamine diphosphate phospho alpha D ribosyltransferase glutamate amidating | H2O + L-Glutamine + 5-Phospho-alpha-D-ribose 1-diphosphate => H+ + Diphosphate + L-Glutamate + 5-Phospho-beta-D-ribosylamine | cytosol | 2.4.2.14 | Psychrobacter_sp._S18_bc14__testmultiplegenomes.RAST.CDS.910 | -
R_rxn02895: 5 Phospho D ribosylamine glycine ligase ADP forming | ATP + Glycine + 5-Phospho-beta-D-ribosylamine => H+ + ADP + Phosphate + N1-(5-Phospho-D-ribosyl)glycinamide | cytosol | 6.3.4.13 | Psychrobacter_sp._S18_bc14__testmultiplegenomes.RAST.CDS.543 or Psychrobacter_sp._S18_bc14__testmultiplegenomes.RAST.CDS.544 or Psychrobacter_sp._S18_bc14__testmultiplegenomes.RAST.CDS.542 | -
R_rxn00836: IMP diphosphate phospho D ribosyltransferase | 5-Phospho-alpha-D-ribose 1-diphosphate + Hypoxanthine => H+ + Diphosphate + IMP | cytosol | 2.4.2.8 | Psychrobacter_sp._S18_bc14__testmultiplegenomes.RAST.CDS.626 | -
R_rxn00834: IMP NAD plus oxidoreductase | H2O + NAD+ + IMP <=> H+ + NADH + Xanthosine 5'-phosphate | cytosol | 1.1.1.205 | Psychrobacter_sp._S18_bc14__testmultiplegenomes.RAST.CDS.342 | -
R_rxn00917: Xanthosine 5 phosphate L glutamine amido ligase AMP forming | ATP + H2O + L-Glutamine + Xanthosine 5'-phosphate => 3 H+ + Diphosphate + AMP + L-Glutamate + GMP | cytosol | 6.3.5.2 | (Psychrobacter_sp._S18_bc14__testmultiplegenomes.RAST.CDS.2345 or Psychrobacter_sp._S18_bc14__testmultiplegenomes.RAST.CDS.2344) or (Psychrobacter_sp._S18_bc14__testmultiplegenomes.RAST.CDS.2345 or Psychrobacter_sp._S18_bc14__testmultiplegenomes.RAST.CDS.2344) | -
R_rxn01961: Xanthosine 5 phosphate phosphohydrolase | H2O + Xanthosine 5'-phosphate => Phosphate + Xanthosine | cytosol | 3.1.3.5 | Psychrobacter_sp._S18_bc14__testmultiplegenomes.RAST.CDS.1387 or Psychrobacter_sp._S18_bc14__testmultiplegenomes.RAST.CDS.2003 or (Psychrobacter_sp._S18_bc14__testmultiplegenomes.RAST.CDS.2623 or Psychrobacter_sp._S18_bc14__testmultiplegenomes.RAST.CDS.2624) | -
R_rxn00838: IMP L aspartate ligase GDP forming | GTP + L-Aspartate + IMP => 2 H+ + Phosphate + GDP + N6-(1,2-Dicarboxyethyl)-AMP | cytosol | 6.3.4.4 | Psychrobacter_sp._S18_bc14__testmultiplegenomes.RAST.CDS.1405 | -
R_rxn00800: N6 1 2 dicarboxyethylAMP AMP lyase fumarate forming | N6-(1,2-Dicarboxyethyl)-AMP <=> AMP + Fumarate | cytosol | 4.3.2.2 | Psychrobacter_sp._S18_bc14__testmultiplegenomes.RAST.CDS.835 or Psychrobacter_sp._S18_bc14__testmultiplegenomes.RAST.CDS.835 | -
R_rxn00915: GMP diphosphate 5 phospho alpha D ribosyltransferase | 5-Phospho-alpha-D-ribose 1-diphosphate + Guanine => H+ + Diphosphate + GMP | cytosol | 2.4.2.22, 2.4.2.7, 2.4.2.8 | Psychrobacter_sp._S18_bc14__testmultiplegenomes.RAST.CDS.626 | -
R_rxn00562: S ureidoglycolate urea lyase glyoxylate forming | (-)-Ureidoglycolate <=> Glyoxylate + Urea | cytosol | 4.3.2.3 | Psychrobacter_sp._S18_bc14__testmultiplegenomes.RAST.CDS.1529 | -
R_rxn00775: ADP ribose ribophosphohydrolase | H2O + ADPribose => 2 H+ + AMP + Alpha-D-Ribose 5-phosphate | cytosol | 3.6.1.-, 3.6.1.13, 3.6.1.21 | Psychrobacter_sp._S18_bc14__testmultiplegenomes.RAST.CDS.1935 | -
R_rxn01127: ATP dAMP phosphotransferase | ATP + H+ + DAMP <=> ADP + DADP | cytosol | 2.7.4.11, 2.7.4.3 | Psychrobacter_sp._S18_bc14__testmultiplegenomes.RAST.CDS.3472 | -
R_rxn00839: ATP dADP phosphotransferase | ATP + DADP <=> ADP + DATP | cytosol | 2.7.4.6 | Psychrobacter_sp._S18_bc14__testmultiplegenomes.RAST.CDS.1403 | -
R_rxn01225: Guanine aminohydrolase | H2O + H+ + Guanine => Ammonium + Xanthine | cytosol | 3.5.4.3 | Psychrobacter_sp._S18_bc14__testmultiplegenomes.RAST.CDS.842 or Psychrobacter_sp._S18_bc14__testmultiplegenomes.RAST.CDS.840 or Psychrobacter_sp._S18_bc14__testmultiplegenomes.RAST.CDS.841 or Psychrobacter_sp._S18_bc14__testmultiplegenomes.RAST.CDS.843 | -
R_rxn01297: hypoxanthine NAD plus oxidoreductase | H2O + NAD+ + Hypoxanthine <=> H+ + NADH + Xanthine | cytosol | 1.17.1.4 | (Psychrobacter_sp._S18_bc14__testmultiplegenomes.RAST.CDS.847 or Psychrobacter_sp._S18_bc14__testmultiplegenomes.RAST.CDS.849 or Psychrobacter_sp._S18_bc14__testmultiplegenomes.RAST.CDS.848 or Psychrobacter_sp._S18_bc14__testmultiplegenomes.RAST.CDS.850) or Psychrobacter_sp._S18_bc14__testmultiplegenomes.RAST.CDS.1569 or (Psychrobacter_sp._S18_bc14__testmultiplegenomes.RAST.CDS.853 or Psychrobacter_sp._S18_bc14__testmultiplegenomes.RAST.CDS.852) or (Psychrobacter_sp._S18_bc14__testmultiplegenomes.RAST.CDS.852 or Psychrobacter_sp._S18_bc14__testmultiplegenomes.RAST.CDS.853) | -
R_rxn01522: xanthine NAD plus oxidoreductase | H2O + NAD+ + Xanthine => H+ + NADH + Urate | cytosol | 1.1.1.204, 1.17.1.4 | Psychrobacter_sp._S18_bc14__testmultiplegenomes.RAST.CDS.1569 or ((Psychrobacter_sp._S18_bc14__testmultiplegenomes.RAST.CDS.853 or Psychrobacter_sp._S18_bc14__testmultiplegenomes.RAST.CDS.852) and (Psychrobacter_sp._S18_bc14__testmultiplegenomes.RAST.CDS.850 or Psychrobacter_sp._S18_bc14__testmultiplegenomes.RAST.CDS.848 or Psychrobacter_sp._S18_bc14__testmultiplegenomes.RAST.CDS.849 or Psychrobacter_sp._S18_bc14__testmultiplegenomes.RAST.CDS.847) and (Psychrobacter_sp._S18_bc14__testmultiplegenomes.RAST.CDS.853 or Psychrobacter_sp._S18_bc14__testmultiplegenomes.RAST.CDS.852)) | -
R_rxn01507: 2 Deoxyadenosine 5 monophosphate phosphohydrolase | H2O + DAMP => Phosphate + Deoxyadenosine | cytosol | 3.1.3.5 | Psychrobacter_sp._S18_bc14__testmultiplegenomes.RAST.CDS.2003 or Psychrobacter_sp._S18_bc14__testmultiplegenomes.RAST.CDS.1387 or (Psychrobacter_sp._S18_bc14__testmultiplegenomes.RAST.CDS.2624 or Psychrobacter_sp._S18_bc14__testmultiplegenomes.RAST.CDS.2623) | -
R_rxn01858: Deoxyadenosine aminohydrolase | H2O + H+ + Deoxyadenosine => Ammonium + Deoxyinosine | cytosol | 3.5.4.4 | Psychrobacter_sp._S18_bc14__testmultiplegenomes.RAST.CDS.3049 | -
R_rxn01962: XTP pyrophosphohydrolase | H2O + XTP => 2 H+ + Diphosphate + Xanthosine 5'-phosphate | cytosol | 3.6.1.-, 3.6.1.19, 3.6.1.66 | Psychrobacter_sp._S18_bc14__testmultiplegenomes.RAST.CDS.1965 | -
R_rxn02517: ATP dIDP phosphotransferase | ATP + DIDP; 2'-deoxyinosine-5'-diphosphate(3-) <=> ADP + DITP(4-) | cytosol | 2.7.4.6 | Psychrobacter_sp._S18_bc14__testmultiplegenomes.RAST.CDS.1403 | -
R_rxn02518: 2 Deoxyinosine 5 triphosphate pyrophosphohydrolase | H2O + DITP(4-) => 2 H+ + Diphosphate + DIMP C10H12N4O7P | cytosol | 3.6.1.-, 3.6.1.19 | Psychrobacter_sp._S18_bc14__testmultiplegenomes.RAST.CDS.1965 | -
R_rxn04453: 5 hydroxyisourate amidohydrolase | H2O + 5-Hydroxyisourate => H+ + 5hxudidzcba | cytosol | 3.5.2.17 | Psychrobacter_sp._S18_bc14__testmultiplegenomes.RAST.CDS.2963 or Psychrobacter_sp._S18_bc14__testmultiplegenomes.RAST.CDS.1525 | -
R_rxn04457: R06605 | 5hxudidzcba => CO2 + alltn_R | cytosol | - | unknown gene | -
R_rxn24134: RXN 6201x | H+ + 5hxudidzcba => CO2 + (S)-(+)-allantoin | cytosol | 4.1.1.97 | Psychrobacter_sp._S18_bc14__testmultiplegenomes.RAST.CDS.1524 | -
R_rxn05231: 2 Deoxyadenosine 5 diphosphate oxidized thioredoxin 2 oxidoreductase | ADP + Reduced thioredoxin => H2O + DADP + Oxidized thioredoxin | cytosol | 1.17.4.1 | Psychrobacter_sp._S18_bc14__testmultiplegenomes.RAST.CDS.892 or Psychrobacter_sp._S18_bc14__testmultiplegenomes.RAST.CDS.882 | -
R_rxn05233: 2 Deoxyguanosine 5 diphosphate oxidized thioredoxin 2 oxidoreductase | GDP + Reduced thioredoxin => H2O + DGDP + Oxidized thioredoxin | cytosol | 1.17.4.1 | Psychrobacter_sp._S18_bc14__testmultiplegenomes.RAST.CDS.2051 or Psychrobacter_sp._S18_bc14__testmultiplegenomes.RAST.CDS.892 or Psychrobacter_sp._S18_bc14__testmultiplegenomes.RAST.CDS.882 | -
R_rxn01353: ATP dGDP phosphotransferase | ATP + DGDP <=> ADP + DGTP | cytosol | 2.7.4.6 | Psychrobacter_sp._S18_bc14__testmultiplegenomes.RAST.CDS.1403 | -
R_rxn01351: 2 Deoxyguanosine 5 triphosphate diphosphohydrolase | H2O + DGTP => 2 H+ + Diphosphate + DGMP | cytosol | 3.6.1.-, 3.6.1.19 | Psychrobacter_sp._S18_bc14__testmultiplegenomes.RAST.CDS.2531 | -
R_rxn01445: 2 Deoxyguanosine 5 monophosphate phosphohydrolase | H2O + DGMP => Phosphate + Deoxyguanosine | cytosol | 3.1.3.5 | (Psychrobacter_sp._S18_bc14__testmultiplegenomes.RAST.CDS.2624 or Psychrobacter_sp._S18_bc14__testmultiplegenomes.RAST.CDS.2623) or Psychrobacter_sp._S18_bc14__testmultiplegenomes.RAST.CDS.1387 or Psychrobacter_sp._S18_bc14__testmultiplegenomes.RAST.CDS.2003 | -
R_rxn01509: ATP dGMP phosphotransferase | ATP + H+ + DGMP <=> ADP + DGDP | cytosol | 2.7.4.12, 2.7.4.8 | Psychrobacter_sp._S18_bc14__testmultiplegenomes.RAST.CDS.1658 | -

Genes: Psychrobacter_sp._S18_bc14__testmultiplegenomes.RAST.CDS.2531, Psychrobacter_sp._S18_bc14__testmultiplegenomes.RAST.CDS.1457, Psychrobacter_sp._S18_bc14__testmultiplegenomes.RAST.CDS.460, Psychrobacter_sp._S18_bc14__testmultiplegenomes.RAST.CDS.461, Psychrobacter_sp._S18_bc14__testmultiplegenomes.RAST.CDS.3472, Psychrobacter_sp._S18_bc14__testmultiplegenomes.RAST.CDS.1387, Psychrobacter_sp._S18_bc14__testmultiplegenomes.RAST.CDS.2003, Psychrobacter_sp._S18_bc14__testmultiplegenomes.RAST.CDS.752, Psychrobacter_sp._S18_bc14__testmultiplegenomes.RAST.CDS.2115, Psychrobacter_sp._S18_bc14__testmultiplegenomes.RAST.CDS.1403, Psychrobacter_sp._S18_bc14__testmultiplegenomes.RAST.CDS.1658, Psychrobacter_sp._S18_bc14__testmultiplegenomes.RAST.CDS.3476, Psychrobacter_sp._S18_bc14__testmultiplegenomes.RAST.CDS.1660, Psychrobacter_sp._S18_bc14__testmultiplegenomes.RAST.CDS.2923, Psychrobacter_sp._S18_bc14__testmultiplegenomes.RAST.CDS.2924, Psychrobacter_sp._S18_bc14__testmultiplegenomes.RAST.CDS.557, Psychrobacter_sp._S18_bc14__testmultiplegenomes.RAST.CDS.558, Psychrobacter_sp._S18_bc14__testmultiplegenomes.RAST.CDS.1965, Psychrobacter_sp._S18_bc14__testmultiplegenomes.RAST.CDS.1529, Psychrobacter_sp._S18_bc14__testmultiplegenomes.RAST.CDS.1935, Psychrobacter_sp._S18_bc14__testmultiplegenomes.RAST.CDS.910, Psychrobacter_sp._S18_bc14__testmultiplegenomes.RAST.CDS.835, Psychrobacter_sp._S18_bc14__testmultiplegenomes.RAST.CDS.2624, Psychrobacter_sp._S18_bc14__testmultiplegenomes.RAST.CDS.2623, Psychrobacter_sp._S18_bc14__testmultiplegenomes.RAST.CDS.1239, Psychrobacter_sp._S18_bc14__testmultiplegenomes.RAST.CDS.342, Psychrobacter_sp._S18_bc14__testmultiplegenomes.RAST.CDS.626, Psychrobacter_sp._S18_bc14__testmultiplegenomes.RAST.CDS.1405, Psychrobacter_sp._S18_bc14__testmultiplegenomes.RAST.CDS.2345, Psychrobacter_sp._S18_bc14__testmultiplegenomes.RAST.CDS.2344, Psychrobacter_sp._S18_bc14__testmultiplegenomes.RAST.CDS.3049, Psychrobacter_sp._S18_bc14__testmultiplegenomes.RAST.CDS.842, Psychrobacter_sp._S18_bc14__testmultiplegenomes.RAST.CDS.840, Psychrobacter_sp._S18_bc14__testmultiplegenomes.RAST.CDS.841, Psychrobacter_sp._S18_bc14__testmultiplegenomes.RAST.CDS.843, Psychrobacter_sp._S18_bc14__testmultiplegenomes.RAST.CDS.847, Psychrobacter_sp._S18_bc14__testmultiplegenomes.RAST.CDS.849, Psychrobacter_sp._S18_bc14__testmultiplegenomes.RAST.CDS.848, Psychrobacter_sp._S18_bc14__testmultiplegenomes.RAST.CDS.850, Psychrobacter_sp._S18_bc14__testmultiplegenomes.RAST.CDS.1569, Psychrobacter_sp._S18_bc14__testmultiplegenomes.RAST.CDS.853, Psychrobacter_sp._S18_bc14__testmultiplegenomes.RAST.CDS.852, Psychrobacter_sp._S18_bc14__testmultiplegenomes.RAST.CDS.543, Psychrobacter_sp._S18_bc14__testmultiplegenomes.RAST.CDS.544, Psychrobacter_sp._S18_bc14__testmultiplegenomes.RAST.CDS.542, Psychrobacter_sp._S18_bc14__testmultiplegenomes.RAST.CDS.1449, Psychrobacter_sp._S18_bc14__testmultiplegenomes.RAST.CDS.1450, Psychrobacter_sp._S18_bc14__testmultiplegenomes.RAST.CDS.2681, Psychrobacter_sp._S18_bc14__testmultiplegenomes.RAST.CDS.2679, Psychrobacter_sp._S18_bc14__testmultiplegenomes.RAST.CDS.2680, Psychrobacter_sp._S18_bc14__testmultiplegenomes.RAST.CDS.2599, Psychrobacter_sp._S18_bc14__testmultiplegenomes.RAST.CDS.2963, Psychrobacter_sp._S18_bc14__testmultiplegenomes.RAST.CDS.1525, Psychrobacter_sp._S18_bc14__testmultiplegenomes.RAST.CDS.2809, Psychrobacter_sp._S18_bc14__testmultiplegenomes.RAST.CDS.2810, Psychrobacter_sp._S18_bc14__testmultiplegenomes.RAST.CDS.892, Psychrobacter_sp._S18_bc14__testmultiplegenomes.RAST.CDS.882, Psychrobacter_sp._S18_bc14__testmultiplegenomes.RAST.CDS.2051, Psychrobacter_sp._S18_bc14__testmultiplegenomes.RAST.CDS.1524